AGORA 1.03 Pseudomonas monteilii NBRC 103158 = DSM 14164: Glycerophospholipid metabolism (part 2 of 2)
Organism: Pseudomonas monteilii NBRC 103158 = DSM 14164
182 reactions and 30 genes.

92. anteisoheptadecanoyl-CDPdiacylglycerol-serine O-phosphatidyltransferase (PSSAAI17)
   CDP-1,2-dianteisoheptadecanoylglycerol (14-methyl-hexadecanoyl, anteiso-C17) + L-serine -> CMP + proton + Phosphatidylserine (14-methyl-hexadecanoyl, anteiso-C17)  (cytosol)
   Genes: g.242449.CDS.4135 or g.242449.CDS.4258

93. anteisoheptadecanoyl-phosphatidylserine decarboxylase (PSDAI17)
   proton + Phosphatidylserine (14-methyl-hexadecanoyl, anteiso-C17) -> carbon dioxide + Phosphatidylethanolamine (14-methyl-hexadecanoyl, anteiso-C17)  (cytosol)
   Genes: g.242449.CDS.339

94. isotetradecanoyl-glycerol-3-phosphate O-acyltransferase (G3PATI14)
   Glycerol 3-phosphate + proton + fa1coa,Iso-C14:0 CoA Isotetradecanoyl-CoA -> 1-isotetradecanoyl-sn-glycerol 3-phosphate (12-methyl-tridecanoyl, iso-C14) + Coenzyme A  (cytosol)
   Genes: g.242449.CDS.5480 or (g.242449.CDS.2358 and g.242449.CDS.3718)

95. isotetradecanoyl-1-acylglycerol-3-phosphate O-acyltransferase (ACOAAGPATI14)
   1-isotetradecanoyl-sn-glycerol 3-phosphate (12-methyl-tridecanoyl, iso-C14) + fa1coa,Iso-C14:0 CoA Isotetradecanoyl-CoA -> Coenzyme A + proton + 1,2-diisotetradecanoyl-sn-glycerol 3-phosphate (12-methyl-tridecanoyl, iso-C14)  (cytosol)
   Genes: g.242449.CDS.4927 or g.242449.CDS.1679 or g.242449.CDS.5590 or g.242449.CDS.946 or g.242449.CDS.35

96. isotetradecanoyl-phosphatidate cytidylyltransferase (DASYNI14)
   CTP + proton + 1,2-diisotetradecanoyl-sn-glycerol 3-phosphate (12-methyl-tridecanoyl, iso-C14) -> CDP-1,2-diisotetradecanoylglycerol (12-methyl-tridecanoyl, iso-C14) + Diphosphate  (cytosol)
   Genes: g.242449.CDS.5672 or g.242449.CDS.5598

97. isotetradecanoyl-CDPdiacylglycerolsn-glycerol-3-phosphate 3-phosphatidyltransferase (PGSAI14)
   CDP-1,2-diisotetradecanoylglycerol (12-methyl-tridecanoyl, iso-C14) + Glycerol 3-phosphate -> CMP + proton + Phosphatidylglycerophosphate (12-methyltridecanoyl, iso-C14)  (cytosol)
   Genes: g.242449.CDS.5158 or g.242449.CDS.2798

98. isotetradecanoyl-Phosphatidylglycerophosphate phosphohydrolase (PGPPI14)
   Water + Phosphatidylglycerophosphate (12-methyltridecanoyl, iso-C14) -> Phosphatidylglycerol (12-methyltridecanoyl, iso-C14) + hydrogenphosphate  (cytosol)
   Genes: g.242449.CDS.2401

99. isotetradecanoyl-CDPdiacylglycerol-serine O-phosphatidyltransferase (PSSAI14)
   CDP-1,2-diisotetradecanoylglycerol (12-methyl-tridecanoyl, iso-C14) + L-serine -> CMP + proton + Phosphatidylserine (12-methyl-tridecanoyl, iso-C14)  (cytosol)
   Genes: g.242449.CDS.4135 or g.242449.CDS.4258

100. isotetradecanoyl-phosphatidylserine decarboxylase (PSDI14)
   proton + Phosphatidylserine (12-methyl-tridecanoyl, iso-C14) -> carbon dioxide + Phosphatidylethanolamine (12-methyl-tridecanoyl, iso-C14)  (cytosol)
   Genes: g.242449.CDS.339

101. isopentadecanoyl-glycerol-3-phosphate O-acyltransferase (G3PATI15)
   Glycerol 3-phosphate + proton + fa3coa,Iso-C15:0 CoA Isopentadecanoyl-CoA -> 1-isopentadecanoyl-sn-glycerol 3-phosphate (13-methyl-tetradecanoyl, iso-C15) + Coenzyme A  (cytosol)
   Genes: g.242449.CDS.5480 or (g.242449.CDS.2358 and g.242449.CDS.3718)

102. isopentadecanoyl-1-acylglycerol-3-phosphate O-acyltransferase (ACOAAGPATI15)
   1-isopentadecanoyl-sn-glycerol 3-phosphate (13-methyl-tetradecanoyl, iso-C15) + fa3coa,Iso-C15:0 CoA Isopentadecanoyl-CoA -> Coenzyme A + proton + 1,2-diisopentadecanoyl-sn-glycerol 3-phosphate (13-methyl-tetradecanoyl, iso-C15)  (cytosol)
   Genes: g.242449.CDS.35 or g.242449.CDS.946 or g.242449.CDS.5590 or g.242449.CDS.4927 or g.242449.CDS.1679

103. isopentadecanoyl-phosphatidate cytidylyltransferase (DASYNI15)
   CTP + proton + 1,2-diisopentadecanoyl-sn-glycerol 3-phosphate (13-methyl-tetradecanoyl, iso-C15) -> CDP-1,2-diisopentadecanoylglycerol (13-methyl-tetradecanoyl, iso-C15) + Diphosphate  (cytosol)
   Genes: g.242449.CDS.5598 or g.242449.CDS.5672

104. isopentadecanoyl-CDPdiacylglycerolsn-glycerol-3-phosphate 3-phosphatidyltransferase (PGSAI15)
   CDP-1,2-diisopentadecanoylglycerol (13-methyl-tetradecanoyl, iso-C15) + Glycerol 3-phosphate -> CMP + proton + Phosphatidylglycerophosphate (13-methyltetradecanoyl, iso-C15)  (cytosol)
   Genes: g.242449.CDS.2798 or g.242449.CDS.5158

105. isopentadecanoyl-Phosphatidylglycerophosphate phosphohydrolase (PGPPI15)
   Water + Phosphatidylglycerophosphate (13-methyltetradecanoyl, iso-C15) -> Phosphatidylglycerol (13-methyltetradecanoyl, iso-C15) + hydrogenphosphate  (cytosol)
   Genes: g.242449.CDS.2401

106. isopentadecanoyl-CDPdiacylglycerol-serine O-phosphatidyltransferase (PSSAI15)
   CDP-1,2-diisopentadecanoylglycerol (13-methyl-tetradecanoyl, iso-C15) + L-serine -> CMP + proton + Phosphatidylserine (13-methyl-tetradecanoyl, iso-C15)  (cytosol)
   Genes: g.242449.CDS.4258 or g.242449.CDS.4135

107. isopentadecanoyl-phosphatidylserine decarboxylase (PSDI15)
   proton + Phosphatidylserine (13-methyl-tetradecanoyl, iso-C15) -> carbon dioxide + Phosphatidylethanolamine (13-methyl-tetradecanoyl, iso-C15)  (cytosol)
   Genes: g.242449.CDS.339

108. isohexadecanoyl-glycerol-3-phosphate O-acyltransferase (G3PATI16)
   Glycerol 3-phosphate + proton + fa6coa,Iso-C16:0 CoA Isohexadecanoyl-CoA -> 1-isohexadecanoyl-sn-glycerol 3-phosphate (14-methyl-pentadecanoyl, iso-C16) + Coenzyme A  (cytosol)
   Genes: g.242449.CDS.5480 or (g.242449.CDS.2358 and g.242449.CDS.3718)

109. isohexadecanoyl-1-acylglycerol-3-phosphate O-acyltransferase (ACOAAGPATI16)
   1-isohexadecanoyl-sn-glycerol 3-phosphate (14-methyl-pentadecanoyl, iso-C16) + fa6coa,Iso-C16:0 CoA Isohexadecanoyl-CoA -> Coenzyme A + proton + 1,2-diisohexadecanoyl-sn-glycerol 3-phosphate (14-methyl-pentadecanoyl, iso-C16)  (cytosol)
   Genes: g.242449.CDS.1679 or g.242449.CDS.4927 or g.242449.CDS.35 or g.242449.CDS.946 or g.242449.CDS.5590

110. isohexadecanoyl-phosphatidate cytidylyltransferase (DASYNI16)
   CTP + proton + 1,2-diisohexadecanoyl-sn-glycerol 3-phosphate (14-methyl-pentadecanoyl, iso-C16) -> CDP-1,2-diisohexadecanoylglycerol (14-methyl-pentadecanoyl, iso-C16) + Diphosphate  (cytosol)
   Genes: g.242449.CDS.5672 or g.242449.CDS.5598

111. isohexadecanoyl-CDPdiacylglycerolsn-glycerol-3-phosphate 3-phosphatidyltransferase (PGSAI16)
   CDP-1,2-diisohexadecanoylglycerol (14-methyl-pentadecanoyl, iso-C16) + Glycerol 3-phosphate -> CMP + proton + Phosphatidylglycerophosphate (14-methylpentadecanoyl, iso-C16)  (cytosol)
   Genes: g.242449.CDS.5158 or g.242449.CDS.2798

112. isohexadecanoyl-Phosphatidylglycerophosphate phosphohydrolase (PGPPI16)
   Water + Phosphatidylglycerophosphate (14-methylpentadecanoyl, iso-C16) -> Phosphatidylglycerol (14-methylpentadecanoyl, iso-C16) + hydrogenphosphate  (cytosol)
   Genes: g.242449.CDS.2401

113. isohexadecanoyl-CDPdiacylglycerol-serine O-phosphatidyltransferase (PSSAI16)
   CDP-1,2-diisohexadecanoylglycerol (14-methyl-pentadecanoyl, iso-C16) + L-serine -> CMP + proton + Phosphatidylserine (14-methyl-pentadecanoyl, iso-C16)  (cytosol)
   Genes: g.242449.CDS.4258 or g.242449.CDS.4135

114. isohexadecanoyl-phosphatidylserine decarboxylase (PSDI16)
   proton + Phosphatidylserine (14-methyl-pentadecanoyl, iso-C16) -> carbon dioxide + Phosphatidylethanolamine (14-methyl-pentadecanoyl, iso-C16)  (cytosol)
   Genes: g.242449.CDS.339

115. isoheptadecanoyl-glycerol-3-phosphate O-acyltransferase (G3PATI17)
   Glycerol 3-phosphate + fa11coa, Iso-C17:0 CoA Isoheptadecanoyl-CoA -> 1-isoheptadecanoyl-sn-glycerol 3-phosphate (15-methyl-hexadecanoyl, iso-C17) + Coenzyme A  (cytosol)
   Genes: g.242449.CDS.5480 or (g.242449.CDS.3718 and g.242449.CDS.2358)

116. isoheptadecanoyl-1-acylglycerol-3-phosphate O-acyltransferase (ACOAAGPATI17)
   1-isoheptadecanoyl-sn-glycerol 3-phosphate (15-methyl-hexadecanoyl, iso-C17) + fa11coa, Iso-C17:0 CoA Isoheptadecanoyl-CoA -> Coenzyme A + 1,2-diisoheptadecanoyl-sn-glycerol 3-phosphate (15-methyl-hexadecanoyl, iso-C17)  (cytosol)
   Genes: g.242449.CDS.35 or g.242449.CDS.5590 or g.242449.CDS.946 or g.242449.CDS.1679 or g.242449.CDS.4927

117. isoheptadecanoyl-phosphatidate cytidylyltransferase (DASYNI17)
   CTP + proton + 1,2-diisoheptadecanoyl-sn-glycerol 3-phosphate (15-methyl-hexadecanoyl, iso-C17) -> CDP-1,2-diisoheptadecanoylglycerol (15-methyl-hexadecanoyl, iso-C17) + Diphosphate  (cytosol)
   Genes: g.242449.CDS.5672 or g.242449.CDS.5598

118. isoheptadecanoyl-CDPdiacylglycerolsn-glycerol-3-phosphate 3-phosphatidyltransferase (PGSAI17)
   CDP-1,2-diisoheptadecanoylglycerol (15-methyl-hexadecanoyl, iso-C17) + Glycerol 3-phosphate -> CMP + proton + Phosphatidylglycerophosphate (15-methyl-hexadecanoyl, iso-C17)  (cytosol)
   Genes: g.242449.CDS.2798 or g.242449.CDS.5158

119. isoheptadecanoyl-Phosphatidylglycerophosphate phosphohydrolase (PGPPI17)
   Water + Phosphatidylglycerophosphate (15-methyl-hexadecanoyl, iso-C17) -> Phosphatidylglycerol (15-methyl-hexadecanoyl, iso-C17) + hydrogenphosphate  (cytosol)
   Genes: g.242449.CDS.2401

120. isoheptadecanoyl-CDPdiacylglycerol-serine O-phosphatidyltransferase (PSSAI17)
   CDP-1,2-diisoheptadecanoylglycerol (15-methyl-hexadecanoyl, iso-C17) + L-serine -> CMP + proton + Phosphatidylserine (15-methyl-hexadecanoyl, iso-C17)  (cytosol)
   Genes: g.242449.CDS.4258 or g.242449.CDS.4135

121. isoheptadecanoyl-phosphatidylserine decarboxylase (PSDI17)
   proton + Phosphatidylserine (15-methyl-hexadecanoyl, iso-C17) -> carbon dioxide + Phosphatidylethanolamine (15-methyl-hexadecanoyl, iso-C17)  (cytosol)
   Genes: g.242449.CDS.339

122. Glycerol-3-Phosphate Dehydrogenase (NAD) (G3PD1), EC 1.1.1.8, 1.1.1.94
   Glycerol 3-phosphate + Nicotinamide adenine dinucleotide <-> Dihydroxyacetone phosphate + proton + Nicotinamide adenine dinucleotide - reduced  (cytosol)
   Genes: g.242449.CDS.2518 or g.242449.CDS.2518

123. Alkaline Phosphatase (ALKP), EC 3.1.3, 3.1.3.1, 3.1.3.2
   Dihydroxyacetone phosphate + Water -> glycerone + hydrogenphosphate  (cytosol)
   Genes: g.242449.CDS.5725

124. glycerol-3-phosphate dehydrogenase (NADP) (G3PD2), EC 1.1.1.94
   Glycerol 3-phosphate + Nicotinamide adenine dinucleotide phosphate <-> Dihydroxyacetone phosphate + proton + Nicotinamide adenine dinucleotide phosphate - reduced  (cytosol)
   Genes: g.242449.CDS.2518 or g.242449.CDS.2518

125. glycerol-3-phosphate dehydrogenase (ubiquinone-8) (G3PD5)
   Glycerol 3-phosphate + Ubiquinone-8 -> Dihydroxyacetone phosphate + Ubiquinol-8  (cytosol)
   Genes: g.242449.CDS.367

126. glycerol-3-phosphate dehydrogenase (menaquinone-8) (G3PD6)
   Glycerol 3-phosphate + Menaquinone 8 -> Dihydroxyacetone phosphate + Menaquinol 8  (cytosol)
   Genes: g.242449.CDS.367

127. glycerol-3-phosphate dehydrogenase (demethylmenaquinone-8) (G3PD7), EC 1.1.99.5
   2-Demethylmenaquinone 8 + Glycerol 3-phosphate -> 2-Demethylmenaquinol 8 + Dihydroxyacetone phosphate  (cytosol)
   Genes: g.242449.CDS.367

128. glycerol 3 phosphate dehydrogenase FAD irreversible (G3PD8i)
   Flavin adenine dinucleotide oxidized + Glycerol 3-phosphate -> Dihydroxyacetone phosphate + Flavin adenine dinucleotide reduced  (cytosol)
   Genes: g.242449.CDS.367

129. Phosphatidylserine syntase (n-C14:0) (PSSA140)
   CDP-1,2-ditetradecanoylglycerol + L-serine -> CMP + proton + phosphatidylserine (ditetradecanoyl, n-C14:0)  (cytosol)
   Genes: g.242449.CDS.4258 or g.242449.CDS.4135

130. Phosphatidylserine decarboxylase (n-C14:0) (PSD140)
   proton + phosphatidylserine (ditetradecanoyl, n-C14:0) -> carbon dioxide + phosphatidylethanolamine (ditetradecanoyl, n-C14:0)  (cytosol)
   Genes: g.242449.CDS.339

131. diacylglycerol kinase (n-C12:0) (DAGK120)
   1,2-Diacyl-sn-glycerol (didodecanoyl, n-C12:0) + ATP -> ADP + proton + 1,2-didodecanoyl-sn-glycerol 3-phosphate  (cytosol)
   Genes: g.242449.CDS.1763

132. diacylglycerol kinase (n-C14:0) (DAGK140)
   1,2-Diacyl-sn-glycerol (ditetradecanoyl, n-C14:0) + ATP -> ADP + proton + 1,2-ditetradecanoyl-sn-glycerol 3-phosphate  (cytosol)
   Genes: g.242449.CDS.1763

133. diacylglycerol kinase (n-C14:1) (DAGK141)
   1,2-Diacyl-sn-glycerol (ditetradec-7-enoyl, n-C14:1) + ATP -> ADP + proton + 1,2-ditetradec-7-enoyl-sn-glycerol 3-phosphate  (cytosol)
   Genes: g.242449.CDS.1763

134. diacylglycerol kinase (n-C16:0) (DAGK160), EC 2.7.1.107
   1,2-Diacyl-sn-glycerol (dihexadecanoyl, n-C16:0) + ATP -> ADP + proton + 1,2-dihexadecanoyl-sn-glycerol 3-phosphate  (cytosol)
   Genes: g.242449.CDS.1763

135. diacylglycerol kinase (n-C16:1) (DAGK161)
   1,2-Diacyl-sn-glycerol (dihexadec-9-enoyl, n-C16:1) + ATP -> ADP + proton + 1,2-dihexadec-9-enoyl-sn-glycerol 3-phosphate  (cytosol)
   Genes: g.242449.CDS.1763

136. diacylglycerol kinase (n-C18:0) (DAGK180)
   1,2-Diacyl-sn-glycerol (dioctadecanoyl, n-C18:0) + ATP -> ADP + proton + 1,2-dioctadecanoyl-sn-glycerol 3-phosphate  (cytosol)
   Genes: g.242449.CDS.1763

137. diacylglycerol kinase (n-C18:1) (DAGK181)
   1,2-Diacyl-sn-glycerol (dioctadec-11-enoyl, n-C18:1) + ATP -> ADP + proton + 1,2-dioctadec-11-enoyl-sn-glycerol 3-phosphate  (cytosol)
   Genes: g.242449.CDS.1763

138. Glycerophosphodiester Phosphodiesterase (Glycerophosphocholine) (GPDDA1), EC 3.1.4.2, 3.1.4.46
   sn-Glycero-3-phosphocholine + Water -> Choline + Glycerol 3-phosphate + proton  (cytosol)
   Genes: g.242449.CDS.4327

139. anteisoheptadecanoyl-Diacylglycerol kinase (IAHDGK)
   1,2-Dianteisoheptadecanoyl-sn-glycerol + ATP -> ADP + proton + 1,2-dianteisoheptadecanoyl-sn-glycerol 3-phosphate (14-methyl-hexadecanoyl, anteiso-C17)  (cytosol)
   Genes: g.242449.CDS.1763

140. anteisopentadecanoyl-Diacylglycerol kinase (IAPDGK)
   1,2-Dianteisopentadecanoyl-sn-glycerol + ATP -> ADP + proton + 1,2-dianteisopentadecanoyl-sn-glycerol 3-phosphate (12-methyl-tetradecanoyl, anteiso-C15)  (cytosol)
   Genes: g.242449.CDS.1763

141. isoheptadecanoyl-Diacylglycerol kinase (IHDGK)
   1,2-Diisoheptadecanoyl-sn-glycerol + ATP -> ADP + proton + 1,2-diisoheptadecanoyl-sn-glycerol 3-phosphate (15-methyl-hexadecanoyl, iso-C17)  (cytosol)
   Genes: g.242449.CDS.1763

142. isohexadecanoyl-Diacylglycerol kinase (IHXDGK)
   1,2-Diisohexadecanoyl-sn-glycerol + ATP -> ADP + proton + 1,2-diisohexadecanoyl-sn-glycerol 3-phosphate (14-methyl-pentadecanoyl, iso-C16)  (cytosol)
   Genes: g.242449.CDS.1763

143. isopentadecanoyl-Diacylglycerol kinase (IPDGK)
   1,2-Diisopentadecanoyl-sn-glycerol + ATP -> ADP + proton + 1,2-diisopentadecanoyl-sn-glycerol 3-phosphate (13-methyl-tetradecanoyl, iso-C15)  (cytosol)
   Genes: g.242449.CDS.1763

144. isotetradecanoyl-Diacylglycerol kinase (ITDGK)
   1,2-Diisotetradecanoyl-sn-glycerol + ATP -> ADP + proton + 1,2-diisotetradecanoyl-sn-glycerol 3-phosphate (12-methyl-tridecanoyl, iso-C14)  (cytosol)
   Genes: g.242449.CDS.1763

145. Lysophospholipase L1 (2-acylglycerophosphoethanolamine, n-C12:0) (LPLIPAL1E120)
   1-Acyl-sn-glycero-3-phosphoethanolamine (n-C12:0) + Water -> laurate + sn-Glycero-3-phosphoethanolamine + proton  (cytosol)
   Genes: g.242449.CDS.1672 or g.242449.CDS.653

146. Glycerophosphodiester phosphodiesterase (Glycerophosphoethanolamine) (GPDDA2), EC 3.1.4.2, 3.1.4.46
   sn-Glycero-3-phosphoethanolamine + Water -> Ethanolamine + Glycerol 3-phosphate + proton  (cytosol)
   Genes: g.242449.CDS.4327

147. Lysophospholipase L1 (2-acylglycerophosphoethanolamine, n-C14:0) (LPLIPAL1E140)
   1-Acyl-sn-glycero-3-phosphoethanolamine (n-C14:0) + Water -> sn-Glycero-3-phosphoethanolamine + proton + tetradecanoate (n-C14:0)  (cytosol)
   Genes: g.242449.CDS.1672 or g.242449.CDS.653

148. Lysophospholipase L1 (2-acylglycerophosphoethanolamine, n-C14:1) (LPLIPAL1E141)
   1-Acyl-sn-glycero-3-phosphoethanolamine (n-C14:1) + Water -> sn-Glycero-3-phosphoethanolamine + proton + tetradecenoate (n-C14:1)  (cytosol)
   Genes: g.242449.CDS.653 or g.242449.CDS.1672

149. Lysophospholipase L1 (2-acylglycerophosphoethanolamine, n-C16:0) (LPLIPAL1E160)
   1-Acyl-sn-glycero-3-phosphoethanolamine (n-C16:0) + Water -> sn-Glycero-3-phosphoethanolamine + proton + Hexadecanoate (n-C16:0)  (cytosol)
   Genes: g.242449.CDS.1672 or g.242449.CDS.653

150. Lysophospholipase L1 (2-acylglycerophosphoethanolamine, n-C16:1) (LPLIPAL1E161)
   1-Acyl-sn-glycero-3-phosphoethanolamine (n-C16:1) + Water -> sn-Glycero-3-phosphoethanolamine + proton + Hexadecenoate (n-C16:1)  (cytosol)
   Genes: g.242449.CDS.653 or g.242449.CDS.1672

151. Lysophospholipase L1 (2-acylglycerophosphoethanolamine, n-C18:0) (LPLIPAL1E180)
   1-Acyl-sn-glycero-3-phosphoethanolamine (n-C18:0) + Water -> sn-Glycero-3-phosphoethanolamine + proton + octadecanoate (n-C18:0)  (cytosol)
   Genes: g.242449.CDS.1672 or g.242449.CDS.653

152. Lysophospholipase L1 (2-acylglycerophosphoethanolamine, n-C18:1) (LPLIPAL1E181)
   1-Acyl-sn-glycero-3-phosphoethanolamine (n-C18:1) + Water -> sn-Glycero-3-phosphoethanolamine + proton + octadecenoate (n-C18:1)  (cytosol)
   Genes: g.242449.CDS.653 or g.242449.CDS.1672

153. Lysophospholipase L1 (2-acylglycerophosphoglycerol, n-C12:0) (LPLIPAL1G120)
   1-Acyl-sn-glycero-3-phosphoglycerol (n-C12:0) + Water -> laurate + Glycerophosphoglycerol + proton  (cytosol)
   Genes: g.242449.CDS.653 or g.242449.CDS.1672

154. Glycerophosphodiester phosphodiesterase (Glycerophosphoglycerol) (GPDDA4), EC 3.1.4.46
   Glycerophosphoglycerol + Water -> Glycerol 3-phosphate + Glycerol + proton  (cytosol)
   Genes: g.242449.CDS.4327

155. Lysophospholipase L1 (2-acylglycerophosphoglycerol, n-C14:0) (LPLIPAL1G140)
   1-Acyl-sn-glycero-3-phosphoglycerol (n-C14:0) + Water -> Glycerophosphoglycerol + proton + tetradecanoate (n-C14:0)  (cytosol)
   Genes: g.242449.CDS.1672 or g.242449.CDS.653

156. Lysophospholipase L1 (2-acylglycerophosphoglycerol, n-C14:1) (LPLIPAL1G141)
   1-Acyl-sn-glycero-3-phosphoglycerol (n-C14:1) + Water -> Glycerophosphoglycerol + proton + tetradecenoate (n-C14:1)  (cytosol)
   Genes: g.242449.CDS.653 or g.242449.CDS.1672

157. Lysophospholipase L1 (2-acylglycerophosphoglycerol, n-C16:0) (LPLIPAL1G160)
   1-Acyl-sn-glycero-3-phosphoglycerol (n-C16:0) + Water -> Glycerophosphoglycerol + proton + Hexadecanoate (n-C16:0)  (cytosol)
   Genes: g.242449.CDS.1672 or g.242449.CDS.653

158. Lysophospholipase L1 (2-acylglycerophosphoglycerol, n-C16:1) (LPLIPAL1G161)
   1-Acyl-sn-glycero-3-phosphoglycerol (n-C16:1) + Water -> Glycerophosphoglycerol + proton + Hexadecenoate (n-C16:1)  (cytosol)
   Genes: g.242449.CDS.653 or g.242449.CDS.1672

159. Lysophospholipase L1 (2-acylglycerophosphoglycerol, n-C18:0) (LPLIPAL1G180)
   1-Acyl-sn-glycero-3-phosphoglycerol (n-C18:0) + Water -> Glycerophosphoglycerol + proton + octadecanoate (n-C18:0)  (cytosol)
   Genes: g.242449.CDS.1672 or g.242449.CDS.653

160. Lysophospholipase L1 (2-acylglycerophosphoglycerol, n-C18:1) (LPLIPAL1G181)
   1-Acyl-sn-glycero-3-phosphoglycerol (n-C18:1) + Water -> Glycerophosphoglycerol + proton + octadecenoate (n-C18:1)  (cytosol)
   Genes: g.242449.CDS.1672 or g.242449.CDS.653

161. Lysophospholipase L2 (2-acylglycerophosphotidate, n-C12:0) (LPLIPAL2A120), EC 3.1.1.5
   2-dodecanoyl-sn-glycerol 3-phosphate + Water -> laurate + Glycerol 3-phosphate + 2 proton  (cytosol)
   Genes: g.242449.CDS.1672 or g.242449.CDS.653

162. Lysophospholipase L2 (2-acylglycerophosphotidate, n-C14:0) (LPLIPAL2A140), EC 3.1.1.5
   2-tetradecanoyl-sn-glycerol 3-phosphate + Water -> Glycerol 3-phosphate + 2 proton + tetradecanoate (n-C14:0)  (cytosol)
   Genes: g.242449.CDS.1672 or g.242449.CDS.653

163. Lysophospholipase L2 (2-acylglycerophosphotidate, n-C14:1) (LPLIPAL2A141), EC 3.1.1.5
   2-tetradec-7-enoyl-sn-glycerol 3-phosphate + Water -> Glycerol 3-phosphate + 2 proton + tetradecenoate (n-C14:1)  (cytosol)
   Genes: g.242449.CDS.653 or g.242449.CDS.1672

164. Lysophospholipase L2 (2-acylglycerophosphotidate, n-C16:0) (LPLIPAL2A160), EC 3.1.1.5
   2-hexadecanoyl-sn-glycerol 3-phosphate + Water -> Glycerol 3-phosphate + 2 proton + Hexadecanoate (n-C16:0)  (cytosol)
   Genes: g.242449.CDS.1672 or g.242449.CDS.653

165. Lysophospholipase L2 (2-acylglycerophosphotidate, n-C16:1) (LPLIPAL2A161)
   2-hexadec-9-enoyl-sn-glycerol 3-phosphate + Water -> Glycerol 3-phosphate + 2 proton + Hexadecenoate (n-C16:1)  (cytosol)
   Genes: g.242449.CDS.653 or g.242449.CDS.1672

166. Lysophospholipase L2 (2-acylglycerophosphotidate, n-C18:0) (LPLIPAL2A180), EC 3.1.1.5
   2-octadecanoyl-sn-glycerol 3-phosphate + Water -> Glycerol 3-phosphate + 2 proton + octadecanoate (n-C18:0)  (cytosol)
   Genes: g.242449.CDS.1672 or g.242449.CDS.653

167. Lysophospholipase L2 (2-acylglycerophosphotidate, n-C18:1) (LPLIPAL2A181)
   2-octadec-11-enoyl-sn-glycerol 3-phosphate + Water -> Glycerol 3-phosphate + 2 proton + octadecenoate (n-C18:1)  (cytosol)
   Genes: g.242449.CDS.1672 or g.242449.CDS.653

168. Lysophospholipase L2 (2-acylglycerophosphoethanolamine, n-C12:0) (LPLIPAL2E120)
   2-Acyl-sn-glycero-3-phosphoethanolamine (n-C12:0) + Water -> laurate + sn-Glycero-3-phosphoethanolamine + proton  (cytosol)
   Genes: g.242449.CDS.653 or g.242449.CDS.1672

169. Lysophospholipase L2 (2-acylglycerophosphoethanolamine, n-C14:0) (LPLIPAL2E140)
   2-Acyl-sn-glycero-3-phosphoethanolamine (n-C14:0) + Water -> sn-Glycero-3-phosphoethanolamine + proton + tetradecanoate (n-C14:0)  (cytosol)
   Genes: g.242449.CDS.653 or g.242449.CDS.1672

170. Lysophospholipase L2 (2-acylglycerophosphoethanolamine, n-C14:1) (LPLIPAL2E141)
   2-Acyl-sn-glycero-3-phosphoethanolamine (n-C14:1) + Water -> sn-Glycero-3-phosphoethanolamine + proton + tetradecenoate (n-C14:1)  (cytosol)
   Genes: g.242449.CDS.653 or g.242449.CDS.1672

171. Lysophospholipase L2 (2-acylglycerophosphoethanolamine, n-C16:0) (LPLIPAL2E160), EC 3.1.1.5
   2-Acyl-sn-glycero-3-phosphoethanolamine (n-C16:0) + Water -> sn-Glycero-3-phosphoethanolamine + proton + Hexadecanoate (n-C16:0)  (cytosol)
   Genes: g.242449.CDS.1672 or g.242449.CDS.653

172. Lysophospholipase L2 (2-acylglycerophosphoethanolamine, n-C16:1) (LPLIPAL2E161)
   2-Acyl-sn-glycero-3-phosphoethanolamine (n-C16:1) + Water -> sn-Glycero-3-phosphoethanolamine + proton + Hexadecenoate (n-C16:1)  (cytosol)
   Genes: g.242449.CDS.1672 or g.242449.CDS.653

173. Lysophospholipase L2 (2-acylglycerophosphoethanolamine, n-C18:0) (LPLIPAL2E180), EC 3.1.1.5
   2-Acyl-sn-glycero-3-phosphoethanolamine (n-C18:0) + Water -> sn-Glycero-3-phosphoethanolamine + proton + octadecanoate (n-C18:0)  (cytosol)
   Genes: g.242449.CDS.1672 or g.242449.CDS.653

174. Lysophospholipase L2 (2-acylglycerophosphoethanolamine, n-C18:1) (LPLIPAL2E181)
   2-Acyl-sn-glycero-3-phosphoethanolamine (n-C18:1) + Water -> sn-Glycero-3-phosphoethanolamine + proton + octadecenoate (n-C18:1)  (cytosol)
   Genes: g.242449.CDS.1672 or g.242449.CDS.653

175. Lysophospholipase L2 (2-acylglycerophosphoglycerol, n-C12:0) (LPLIPAL2G120)
   2-Acyl-sn-glycero-3-phosphoglycerol (n-C12:0) + Water -> laurate + Glycerophosphoglycerol + proton  (cytosol)
   Genes: g.242449.CDS.653 or g.242449.CDS.1672

176. Lysophospholipase L2 (2-acylglycerophosphoglycerol, n-C14:0) (LPLIPAL2G140)
   2-Acyl-sn-glycero-3-phosphoglycerol (n-C14:0) + Water -> Glycerophosphoglycerol + proton + tetradecanoate (n-C14:0)  (cytosol)
   Genes: g.242449.CDS.1672 or g.242449.CDS.653

177. Lysophospholipase L2 (2-acylglycerophosphoglycerol, n-C14:1) (LPLIPAL2G141)
   2-Acyl-sn-glycero-3-phosphoglycerol (n-C14:1) + Water -> Glycerophosphoglycerol + proton + tetradecenoate (n-C14:1)  (cytosol)
   Genes: g.242449.CDS.1672 or g.242449.CDS.653

178. Lysophospholipase L2 (2-acylglycerophosphoglycerol, n-C16:0) (LPLIPAL2G160)
   2-Acyl-sn-glycero-3-phosphoglycerol (n-C16:0) + Water -> Glycerophosphoglycerol + proton + Hexadecanoate (n-C16:0)  (cytosol)
   Genes: g.242449.CDS.1672 or g.242449.CDS.653

179. Lysophospholipase L2 (2-acylglycerophosphoglycerol, n-C16:1) (LPLIPAL2G161)
   2-Acyl-sn-glycero-3-phosphoglycerol (n-C16:1) + Water -> Glycerophosphoglycerol + proton + Hexadecenoate (n-C16:1)  (cytosol)
   Genes: g.242449.CDS.1672 or g.242449.CDS.653

180. Lysophospholipase L2 (2-acylglycerophosphoglycerol, n-C18:0) (LPLIPAL2G180)
   2-Acyl-sn-glycero-3-phosphoglycerol (n-C18:0) + Water -> Glycerophosphoglycerol + proton + octadecanoate (n-C18:0)  (cytosol)
   Genes: g.242449.CDS.1672 or g.242449.CDS.653

181. Lysophospholipase L2 (2-acylglycerophosphoglycerol, n-C18:1) (LPLIPAL2G181)
   2-Acyl-sn-glycero-3-phosphoglycerol (n-C18:1) + Water -> Glycerophosphoglycerol + proton + octadecenoate (n-C18:1)  (cytosol)
   Genes: g.242449.CDS.1672 or g.242449.CDS.653

182. Phosphoethanolamine Cytidyltransferase (PETHCT), EC 2.7.7.14
   CTP + O-phosphonatoethanaminium(1-) + proton -> CDP-ethanolamine(1-) + Diphosphate  (cytosol)
   Genes: g.242449.CDS.44